Pathway: Streptomycin biosynthesis - Arthrobacter sp. YN
KEGG pathway arn00521
Organism: Arthrobacter sp. YN (Prokaryotes > Bacteria > Actinomycetota > Arthrobacter)
Projected from a reference pathway through KEGG orthologs, so not all of it need apply to this organism.
Only part of this genome's gene assignments is listed here.
Class: Metabolism > Biosynthesis of other secondary metabolites

[dTDP-L-Rha biosynthesis, Glc-1P => dTDP-L-Rha (module M00793, complete in this genome)]
1. D-Glucose 1-phosphate => dTDP-glucose. dTTP + D-Glucose 1-phosphate <=> Diphosphate + dTDP-glucose (R02328, EC 2.7.7.24). Catalysed by glucose-1-phosphate thymidylyltransferase: rfbA (CGK93_12580).
2. dTDP-glucose => dTDP-4-oxo-6-deoxy-D-glucose. dTDP-glucose <=> dTDP-4-oxo-6-deoxy-D-glucose + H2O (R06513, EC 4.2.1.46). Catalysed by dTDP-glucose 4,6-dehydratase: rfbB (CGK93_12575).
3. dTDP-4-oxo-6-deoxy-D-glucose <=> dTDP-4-dehydro-beta-L-rhamnose (R06514, EC 5.1.3.13). Catalysed by dTDP-4-dehydrorhamnose 3,5-epimerase/reductase: CGK93_12570.
4. dTDP-4-dehydro-beta-L-rhamnose => dTDP-L-rhamnose. dTDP-L-rhamnose + NADP+ <=> dTDP-4-dehydro-beta-L-rhamnose + NADPH + H+ (R02777, EC 1.1.1.133). Catalysed by dTDP-4-dehydrorhamnose 3,5-epimerase/reductase: CGK93_12570.

[Further reactions]
- D-Glucose 1-phosphate <=> D-Glucose 6-phosphate (R08639, EC 5.4.2.2). Catalysed by phosphoglucomutase: CGK93_00655.
- D-Glucose 6-phosphate <=> 1D-myo-Inositol 3-phosphate (R07324, EC 5.5.1.4). Catalysed by myo-inositol-1-phosphate synthase: CGK93_16530.
- 1D-myo-Inositol 3-phosphate => myo-Inositol. 1D-myo-Inositol 3-phosphate + H2O <=> myo-Inositol + Orthophosphate (R01187, EC 3.1.3.25). Catalysed by myo-inositol-1(or 4)-monophosphatase: CGK93_05375, CGK93_07475.
- myo-Inositol => 2,4,6/3,5-Pentahydroxycyclohexanone. myo-Inositol + NAD+ <=> 2,4,6/3,5-Pentahydroxycyclohexanone + NADH + H+ (R01183, EC 1.1.1.18). Catalysed by myo-inositol 2-dehydrogenase / D-chiro-inositol 1-dehydrogenase: CGK93_03590, CGK93_12770, CGK93_12780, CGK93_12830.
- D-Glucose => D-Glucose 6-phosphate. ATP + D-Glucose <=> ADP + D-Glucose 6-phosphate (R00299, EC 2.7.1.2). Catalysed by glucokinase: CGK93_04310, CGK93_07605, CGK93_08720, CGK93_20230, CGK93_22140.

[Modules complete in this genome]
- dTDP-L-Rha biosynthesis, Glc-1P => dTDP-L-Rha (M00793)
